# Biosynthesis of nucleotide sugars - Aggregatibacter actinomycetemcomitans NUM4039
KEGG pathway aacn01250
Organism: Aggregatibacter actinomycetemcomitans NUM4039 (Prokaryotes > Bacteria > other Gammaproteobacteria > Aggregatibacter)
Projected from a reference pathway through KEGG orthologs, so not all of it need apply to this organism.
Class: Pathway map

UDP-MurNAc biosynthesis, Fru-6P => UDP-MurNAc (module M00995, complete in this genome):
Step 1: D-Fructose 6-phosphate => D-Glucosamine 6-phosphate. L-Glutamine + D-Fructose 6-phosphate <=> L-Glutamate + D-Glucosamine 6-phosphate (R00768, EC 2.6.1.16). Catalysed by glutamine---fructose-6-phosphate transaminase (isomerizing): glmS (AANUM_0723).
Step 2: D-Glucosamine 6-phosphate => alpha-D-Glucosamine 1-phosphate. alpha-D-Glucosamine 1-phosphate <=> D-Glucosamine 6-phosphate (R02060, EC 5.4.2.10). Catalysed by phosphoglucosamine mutase: glmM (AANUM_2072).
Step 3: alpha-D-Glucosamine 1-phosphate => N-Acetyl-alpha-D-glucosamine 1-phosphate. Acetyl-CoA + alpha-D-Glucosamine 1-phosphate <=> CoA + N-Acetyl-alpha-D-glucosamine 1-phosphate (R05332, EC 2.3.1.157). Catalysed by bifunctional UDP-N-acetylglucosamine pyrophosphorylase / glucosamine-1-phosphate N-acetyltransferase: AANUM_0396.
Step 4: N-Acetyl-alpha-D-glucosamine 1-phosphate => UDP-N-acetyl-alpha-D-glucosamine. UTP + N-Acetyl-alpha-D-glucosamine 1-phosphate <=> Diphosphate + UDP-N-acetyl-alpha-D-glucosamine (R00416, EC 2.7.7.23). Catalysed by bifunctional UDP-N-acetylglucosamine pyrophosphorylase / glucosamine-1-phosphate N-acetyltransferase: AANUM_0396.
Step 5: UDP-N-acetyl-alpha-D-glucosamine => UDP-N-acetyl-3-(1-carboxyvinyl)-D-glucosamine. Phosphoenolpyruvate + UDP-N-acetyl-alpha-D-glucosamine <=> UDP-N-acetyl-3-(1-carboxyvinyl)-D-glucosamine + Orthophosphate (R00660, EC 2.5.1.7). Catalysed by UDP-N-acetylglucosamine 1-carboxyvinyltransferase: AANUM_2303.
Step 6: UDP-N-acetyl-3-(1-carboxyvinyl)-D-glucosamine => UDP-N-acetylmuramate. UDP-N-acetylmuramate + NAD+ <=> UDP-N-acetyl-3-(1-carboxyvinyl)-D-glucosamine + NADH + H+ (R03191, EC 1.3.1.98). Catalysed by UDP-N-acetylmuramate dehydrogenase: AANUM_0238. Alternatively: UDP-N-acetylmuramate + NADP+ <=> UDP-N-acetyl-3-(1-carboxyvinyl)-D-glucosamine + NADPH + H+ (R03192, EC 1.3.1.98). Catalysed by UDP-N-acetylmuramate dehydrogenase: AANUM_0238.

ADP-LDmanHep biosynthesis, sedoheptulose-7P => ADP-LDmanHep (module M00064, complete in this genome):
Step 1: Sedoheptulose 7-phosphate <=> D-glycero-beta-D-manno-Heptose 7-phosphate (R05645, EC 5.3.1.28). Catalysed by D-sedoheptulose 7-phosphate isomerase: AANUM_1016.
Step 2: D-glycero-beta-D-manno-Heptose 7-phosphate => D-glycero-beta-D-manno-Heptose 1,7-bisphosphate. ATP + D-glycero-beta-D-manno-Heptose 7-phosphate <=> ADP + D-glycero-beta-D-manno-Heptose 1,7-bisphosphate (R05646, EC 2.7.1.167). Catalysed by D-beta-D-heptose 7-phosphate kinase / D-beta-D-heptose 1-phosphate adenosyltransferase: AANUM_1661.
Step 3: D-glycero-beta-D-manno-Heptose 1,7-bisphosphate => D-glycero-beta-D-manno-Heptose 1-phosphate. D-glycero-beta-D-manno-Heptose 1,7-bisphosphate + H2O <=> D-glycero-beta-D-manno-Heptose 1-phosphate + Orthophosphate (R05647, EC 3.1.3.82). Catalysed by D-glycero-D-manno-heptose 1,7-bisphosphate phosphatase: AANUM_1097.
Step 4: D-glycero-beta-D-manno-Heptose 1-phosphate => ADP-D-glycero-beta-D-manno-heptose. ATP + D-glycero-beta-D-manno-Heptose 1-phosphate <=> Diphosphate + ADP-D-glycero-beta-D-manno-heptose (R05644, EC 2.7.7.70). Catalysed by D-beta-D-heptose 7-phosphate kinase / D-beta-D-heptose 1-phosphate adenosyltransferase: AANUM_1661.
Step 5: ADP-D-glycero-beta-D-manno-heptose <=> ADP-L-glycero-beta-D-manno-heptose (R05176, EC 5.1.3.20). Catalysed by ADP-L-glycero-D-manno-heptose 6-epimerase: AANUM_0249.

CMP-KDO biosynthesis, ribulose-5P => CMP-KDO (module M00063, complete in this genome):
Step 1: D-Ribulose 5-phosphate => D-Arabinose 5-phosphate. D-Arabinose 5-phosphate <=> D-Ribulose 5-phosphate (R01530, EC 5.3.1.13). Catalysed by arabinose-5-phosphate isomerase: kpsF (AANUM_1727).
Step 2: D-Arabinose 5-phosphate => 3-Deoxy-D-manno-octulosonate 8-phosphate. 3-Deoxy-D-manno-octulosonate 8-phosphate + Orthophosphate <=> Phosphoenolpyruvate + D-Arabinose 5-phosphate + H2O (R03254, EC 2.5.1.55). Catalysed by 2-dehydro-3-deoxyphosphooctonate aldolase (KDO 8-P synthase): kdsA (AANUM_2079).
Step 3: 3-Deoxy-D-manno-octulosonate 8-phosphate => 3-Deoxy-D-manno-octulosonate. 3-Deoxy-D-manno-octulosonate 8-phosphate + H2O <=> 3-Deoxy-D-manno-octulosonate + Orthophosphate (R03350, EC 3.1.3.45). Catalysed by 3-deoxy-D-manno-octulosonate 8-phosphate phosphatase (KDO 8-P phosphatase): AANUM_1726.
Step 4: 3-Deoxy-D-manno-octulosonate => CMP-3-deoxy-D-manno-octulosonate. CTP + 3-Deoxy-D-manno-octulosonate <=> Diphosphate + CMP-3-deoxy-D-manno-octulosonate (R03351, EC 2.7.7.38). Catalysed by 3-deoxy-manno-octulosonate cytidylyltransferase (CMP-KDO synthetase): kdsB (AANUM_2038).

dTDP-L-Rha biosynthesis, Glc-1P => dTDP-L-Rha (module M00793, complete in this genome):
Step 1: D-Glucose 1-phosphate => dTDP-glucose. dTTP + D-Glucose 1-phosphate <=> Diphosphate + dTDP-glucose (R02328, EC 2.7.7.24). Catalysed by glucose-1-phosphate thymidylyltransferase: rmlA (AANUM_2127).
Step 2: dTDP-glucose => dTDP-4-oxo-6-deoxy-D-glucose. dTDP-glucose <=> dTDP-4-oxo-6-deoxy-D-glucose + H2O (R06513, EC 4.2.1.46). Catalysed by dTDP-glucose 4,6-dehydratase: AANUM_2112, AANUM_2113, AANUM_2128.
Step 3: dTDP-4-oxo-6-deoxy-D-glucose <=> dTDP-4-dehydro-beta-L-rhamnose (R06514, EC 5.1.3.13). Catalysed by dTDP-4-dehydrorhamnose 3,5-epimerase: rfbC (AANUM_2125).
Step 4: dTDP-4-dehydro-beta-L-rhamnose => dTDP-L-rhamnose. dTDP-L-rhamnose + NADP+ <=> dTDP-4-dehydro-beta-L-rhamnose + NADPH + H+ (R02777, EC 1.1.1.133). Catalysed by dTDP-4-dehydrorhamnose reductase: AANUM_2126.

UDP-Gal biosynthesis, Gal => UDP-Gal (module M00554, complete in this genome):
Step 1: alpha-D-Galactose => alpha-D-Galactose 1-phosphate. ATP + alpha-D-Galactose <=> ADP + alpha-D-Galactose 1-phosphate (R01092, EC 2.7.1.6). Catalysed by galactokinase: AANUM_0941.
Step 2: alpha-D-Galactose 1-phosphate => UDP-alpha-D-galactose. UDP-glucose + alpha-D-Galactose 1-phosphate <=> D-Glucose 1-phosphate + UDP-alpha-D-galactose (R00955, EC 2.7.7.12). Catalysed by UDPglucose--hexose-1-phosphate uridylyltransferase: AANUM_0942.

GDP-DDmanHep biosynthesis, sedoheptulose-7P => GDP-DDmanHep (module M01028, partly present):
Step 1: Sedoheptulose 7-phosphate <=> D-glycero-alpha-D-manno-Heptose 7-phosphate (R09769, EC 5.3.1.28). Catalysed by D-sedoheptulose 7-phosphate isomerase: AANUM_1016.
Step 2: D-glycero-alpha-D-manno-Heptose 7-phosphate => D-glycero-alpha-D-manno-Heptose 1,7-bisphosphate. Reaction R09770. No gene is listed for this step.
Step 3: D-glycero-alpha-D-manno-Heptose 1,7-bisphosphate => D-glycero-alpha-D-manno-Heptose 1-phosphate. D-glycero-alpha-D-manno-Heptose 1,7-bisphosphate + H2O <=> D-glycero-alpha-D-manno-Heptose 1-phosphate + Orthophosphate (R09771, EC 3.1.3.83). Catalysed by D-glycero-D-manno-heptose 1,7-bisphosphate phosphatase: AANUM_1097.
Step 4: D-glycero-alpha-D-manno-Heptose 1-phosphate => GDP-D-glycero-alpha-D-manno-heptose. Reaction R09772. No gene is listed for this step.

GDP-Man biosynthesis, Fru-6P => GDP-Man (module M01000, partly present):
Step 1: D-Fructose 6-phosphate <=> D-Mannose 6-phosphate. D-Mannose 6-phosphate <=> D-Fructose 6-phosphate (R00772, EC 5.3.1.8). Catalysed by mannose-6-phosphate isomerase: AANUM_1453.
Step 2: D-Mannose 6-phosphate <=> D-Mannose 1-phosphate (R01818, EC 5.4.2.8). Catalysed by phosphomannomutase: AANUM_0749, AANUM_1085.
Step 3: D-Mannose 1-phosphate => GDP-mannose. Reaction R00885. No gene is listed for this step.

Further reactions:
- 1,6-Anhydro-N-acetyl-beta-muramate => N-Acetylmuramic acid 6-phosphate. ATP + 1,6-Anhydro-N-acetyl-beta-muramate + H2O <=> ADP + N-Acetylmuramic acid 6-phosphate (R12755, EC 2.7.1.170). Catalysed by anhydro-N-acetylmuramic acid kinase: AANUM_0395.
- D-Glucose 1-phosphate => UDP-glucose. UTP + D-Glucose 1-phosphate <=> Diphosphate + UDP-glucose (R00289, EC 2.7.7.9). Catalysed by UTP--glucose-1-phosphate uridylyltransferase: galU (AANUM_0750).
- UDP-glucose => UDP-glucuronate. UDP-glucose + H2O + 2 NAD+ <=> UDP-glucuronate + 2 NADH + 2 H+ (R00286, EC 1.1.1.22). Catalysed by UDPglucose 6-dehydrogenase: AANUM_0430.
- UDP-glucose <=> UDP-alpha-D-galactose (R00291, EC 5.1.3.2). Catalysed by UDP-glucose 4-epimerase: AANUM_1412.
- D-Glucose 1-phosphate => ADP-glucose. ATP + D-Glucose 1-phosphate <=> Diphosphate + ADP-glucose (R00948, EC 2.7.7.27). Catalysed by glucose-1-phosphate adenylyltransferase: AANUM_1764.
- alpha-D-Glucose 6-phosphate <=> D-Fructose 6-phosphate (R13199, EC 5.3.1.9). Catalysed by glucose-6-phosphate isomerase: AANUM_1617.

Modules complete in this genome:
- CMP-KDO biosynthesis, ribulose-5P => CMP-KDO (M00063)
- ADP-LDmanHep biosynthesis, sedoheptulose-7P => ADP-LDmanHep (M00064)
- UDP-Gal biosynthesis, Gal => UDP-Gal (M00554)
- dTDP-L-Rha biosynthesis, Glc-1P => dTDP-L-Rha (M00793)
- UDP-GlcNAc biosynthesis, prokaryotes, Fru-6P => UDP-GlcNAc (M00909)
- UDP-MurNAc biosynthesis, Fru-6P => UDP-MurNAc (M00995)
